Riboflavin metabolism in Lactiplantibacillus plantarum
Subsystem of Lactobacillus plantarum strain RI-422 (Tjmoutinho/Lactobacillus), a genome-scale metabolic model of Lactiplantibacillus plantarum. It holds 8 reactions and 6 genes.
The model file names no subsystems; reactions are grouped by the subsystem or pathway that their identifiers have in BiGG, VMH, KEGG or MetaCyc, so a group may be only a fragment of its pathway.

reaction | equation | compartment | EC | gene rule | PMID
rxn05040_c: D-ribulose 5-phosphate formate-lyase (L-3,4-dihydroxybutan-2-one 4-phosphate-forming) | D-Ribulose5-phosphate → Formate + H+ + 3-4-dihydroxy-2-butanone4-phosphate | cytosol | 4.1.99.12 | 1590_._365_._peg_._2543 and 1590_._365_._peg_._2543 | -
rxn03080_c: 5-amino-6-(D-ribitylamino)uracil butanedionetransferase | 4--1-D-Ribitylamino-5-aminouracil + 3-4-dihydroxy-2-butanone4-phosphate ⇌ 2 H2O + Phosphate + H+ + 6-7-Dimethyl-8--1-D-ribityllumazine | cytosol | 2.5.1.78 | 1590_._365_._peg_._2544 | -
rxn00048_c: 6,7-Dimethyl-8-(1-D-ribityl)lumazine:6,7-dimethyl-8-(1-D-ribityl)lumazine 2,3-butanediyltransferase | H+ + 2 6-7-Dimethyl-8--1-D-ribityllumazine → Riboflavin + 4--1-D-Ribitylamino-5-aminouracil | cytosol | 2.5.1.9 | 1590_._365_._peg_._2542 | -
rxn00392_c: ATP:riboflavin 5'-phosphotransferase | ATP + Riboflavin ⇌ ADP + FMN + H+ | cytosol | 2.7.1.26 | (1590_._365_._peg_._3104 or 1590_._365_._peg_._42) and (1590_._365_._peg_._3104 or 1590_._365_._peg_._42) | -
rxn00122_c: ATP:FMN adenylyltransferase | ATP + FMN → PPi + FAD | cytosol | 2.7.7.2 | (1590_._365_._peg_._3104 or 1590_._365_._peg_._42) and (1590_._365_._peg_._3104 or 1590_._365_._peg_._42) | -
rxn00300_c: GTP 7,8-8,9-dihydrolase (diphosphate-forming) | 3 H2O + GTP → PPi + Formate + 3 H+ + 2,5-Diamino-6-(5'-phosphoribosylamino)-4-pyrimidineone | cytosol | 3.5.4.25 | 1590_._365_._peg_._2543 | -
rxn02475_c: 2,5-Diamino-6-hydroxy-4-(5-phosphoribosylamino)-pyrimidine 2-aminohydrolase | H2O + H+ + 2,5-Diamino-6-(5'-phosphoribosylamino)-4-pyrimidineone → NH3 + 5-Amino-6--5-phosphoribosylaminouracil | cytosol | 3.5.4.26 | 1590_._365_._peg_._2541 and 1590_._365_._peg_._2541 | -
rxn02474_c: 5-amino-6-(5-phosphoribitylamino)uracil:NADP+ 1'-oxidoreductase | NADP + 5-Amino-6--5-phosphoribitylaminouracil ⇌ NADPH + H+ + 5-Amino-6--5-phosphoribosylaminouracil | cytosol | 1.1.1.193 | 1590_._365_._peg_._2541 or 1590_._365_._peg_._2541 | -

Genes: 1590_._365_._peg_._2543, 1590_._365_._peg_._3104, 1590_._365_._peg_._42, 1590_._365_._peg_._2544, 1590_._365_._peg_._2542, 1590_._365_._peg_._2541